SRR9206405.asm1 (Gibbons-Lab/2021_microbiome_course_data): Transport, Inner Membrane (part 1 of 2)
Organism: an organism or community that the file does not name
201 reactions and 78 genes.
The model file names no subsystems; reactions are grouped by the subsystem or pathway that their identifiers have in BiGG, VMH, KEGG or MetaCyc, so a group may be only a fragment of its pathway.

1. 1,2 diacylglycerol transport via flipping (periplasm to cytoplasm, n-C12:0)
   1,2-Diacyl-sn-glycerol (didodecanoyl, n-C12:0) [periplasm] -> 1,2-Diacyl-sn-glycerol (didodecanoyl, n-C12:0) [cytosol]

2. 1,2 diacylglycerol transport via flipping (periplasm to cytoplasm, n-C14:0)
   1,2-Diacyl-sn-glycerol (ditetradecanoyl, n-C14:0) [periplasm] -> 1,2-Diacyl-sn-glycerol (ditetradecanoyl, n-C14:0) [cytosol]

3. 1,2 diacylglycerol transport via flipping (periplasm to cytoplasm, n-C14:1)
   1,2-Diacyl-sn-glycerol (ditetradec-7-enoyl, n-C14:1) [periplasm] -> 1,2-Diacyl-sn-glycerol (ditetradec-7-enoyl, n-C14:1) [cytosol]

4. 1,2 diacylglycerol transport via flipping (periplasm to cytoplasm, n-C16:0)
   1,2-Diacyl-sn-glycerol (dihexadecanoyl, n-C16:0) [periplasm] -> 1,2-Diacyl-sn-glycerol (dihexadecanoyl, n-C16:0) [cytosol]

5. 1,2 diacylglycerol transport via flipping (periplasm to cytoplasm, n-C16:1)
   1,2-Diacyl-sn-glycerol (dihexadec-9-enoyl, n-C16:1) [periplasm] -> 1,2-Diacyl-sn-glycerol (dihexadec-9-enoyl, n-C16:1) [cytosol]

6. 1,2 diacylglycerol transport via flipping (periplasm to cytoplasm, n-C18:0)
   1,2-Diacyl-sn-glycerol (dioctadecanoyl, n-C18:0) [periplasm] -> 1,2-Diacyl-sn-glycerol (dioctadecanoyl, n-C18:0) [cytosol]

7. 1,2 diacylglycerol transport via flipping (periplasm to cytoplasm, n-C18:1)
   1,2-Diacyl-sn-glycerol (dioctadec-11-enoyl, n-C18:1) [periplasm] -> 1,2-Diacyl-sn-glycerol (dioctadec-11-enoyl, n-C18:1) [cytosol]

8. 2 5 diketo D gluconate transport via proton symport  reversible  periplasm
   2,5-diketo-D-gluconate [periplasm] + H+ [periplasm] -> 2,5-diketo-D-gluconate [cytosol] + H+ [cytosol]

9. 2-Acyl-sn-glycero-3-phosphatidate (n-C14:1) transporter via facilitated diffusion (periplasm)
   2-tetradec-7-enoyl-sn-glycerol 3-phosphate [periplasm] -> 2-tetradec-7-enoyl-sn-glycerol 3-phosphate [cytosol]

10. 2-Acyl-sn-glycero-3-phosphoethanolamine (n-C12:0) transporter via facilitated diffusion (periplasm)
   2-Acyl-sn-glycero-3-phosphoethanolamine (n-C12:0) [periplasm] -> 2-Acyl-sn-glycero-3-phosphoethanolamine (n-C12:0) [cytosol]

11. 2-Acyl-sn-glycero-3-phosphoethanolamine (n-C14:0) transporter via facilitated diffusion (periplasm)
   2-Acyl-sn-glycero-3-phosphoethanolamine (n-C14:0) [periplasm] -> 2-Acyl-sn-glycero-3-phosphoethanolamine (n-C14:0) [cytosol]

12. 2-Acyl-sn-glycero-3-phosphoethanolamine (n-C14:1) transporter via facilitated diffusion (periplasm)
   2-Acyl-sn-glycero-3-phosphoethanolamine (n-C14:1) [periplasm] -> 2-Acyl-sn-glycero-3-phosphoethanolamine (n-C14:1) [cytosol]

13. 2-Acyl-sn-glycero-3-phosphoethanolamine (n-C16:0) transporter via facilitated diffusion (periplasm)
   2-Acyl-sn-glycero-3-phosphoethanolamine (n-C16:0) [periplasm] -> 2-Acyl-sn-glycero-3-phosphoethanolamine (n-C16:0) [cytosol]

14. 2-Acyl-sn-glycero-3-phosphoethanolamine (n-C16:1) transporter via facilitated diffusion (periplasm)
   2-Acyl-sn-glycero-3-phosphoethanolamine (n-C16:1) [periplasm] -> 2-Acyl-sn-glycero-3-phosphoethanolamine (n-C16:1) [cytosol]

15. 2-Acyl-sn-glycero-3-phosphoethanolamine (n-C18:1) transporter via facilitated diffusion (periplasm)
   2-Acyl-sn-glycero-3-phosphoethanolamine (n-C18:1) [periplasm] -> 2-Acyl-sn-glycero-3-phosphoethanolamine (n-C18:1) [cytosol]

16. 2-Acyl-sn-glycero-3-phosphoglycerol (n-C12:0) transporter via facilitated diffusion (periplasm)
   2-Acyl-sn-glycero-3-phosphoglycerol (n-C12:0) [periplasm] -> 2-Acyl-sn-glycero-3-phosphoglycerol (n-C12:0) [cytosol]

17. 2-Acyl-sn-glycero-3-phosphoglycerol (n-C14:0) transporter via facilitated diffusion (periplasm)
   2-Acyl-sn-glycero-3-phosphoglycerol (n-C14:0) [periplasm] -> 2-Acyl-sn-glycero-3-phosphoglycerol (n-C14:0) [cytosol]

18. 2-Acyl-sn-glycero-3-phosphoglycerol (n-C14:1) transporter via facilitated diffusion (periplasm)
   2-Acyl-sn-glycero-3-phosphoglycerol (n-C14:1) [periplasm] -> 2-Acyl-sn-glycero-3-phosphoglycerol (n-C14:1) [cytosol]

19. 2-Acyl-sn-glycero-3-phosphoglycerol (n-C16:1) transporter via facilitated diffusion (periplasm)
   2-Acyl-sn-glycero-3-phosphoglycerol (n-C16:1) [periplasm] -> 2-Acyl-sn-glycero-3-phosphoglycerol (n-C16:1) [cytosol]

20. 2-Acyl-sn-glycero-3-phosphoglycerol (n-C18:0) transporter via facilitated diffusion (periplasm)
   2-Acyl-sn-glycero-3-phosphoglycerol (n-C18:0) [periplasm] -> 2-Acyl-sn-glycero-3-phosphoglycerol (n-C18:0) [cytosol]

21. 2-Acyl-sn-glycero-3-phosphoglycerol (n-C18:1) transporter via facilitated diffusion (periplasm)
   2-Acyl-sn-glycero-3-phosphoglycerol (n-C18:1) [periplasm] -> 2-Acyl-sn-glycero-3-phosphoglycerol (n-C18:1) [cytosol]

22. 2 ketogluconate transporter
   2-Dehydro-D-gluconate [periplasm] + H+ [periplasm] -> 2-Dehydro-D-gluconate [cytosol] + H+ [cytosol]

23. 4 Oxopentanoate transport via Na symport
   4 Oxopentanoate [periplasm] + Sodium [periplasm] -> 4 Oxopentanoate [cytosol] + Sodium [cytosol]

24. N-Acetyl-D-glucosamine transport via PEP:Pyr PTS  (periplasm)
   N-Acetyl-D-glucosamine [periplasm] + Phosphoenolpyruvate [cytosol] -> N-Acetyl-D-glucosamine 6-phosphate [cytosol] + Pyruvate [cytosol]
   Genes: k141_9_26

25. Adenosine transport in via proton symport (periplasm)
   Adenosine [periplasm] + H+ [periplasm] -> Adenosine [cytosol] + H+ [cytosol]
   Genes: k141_20_136

26. AEP transport via ABC system periplasm
   2-Aminoethylphosphonate [periplasm] + ATP [cytosol] + H2O [cytosol] -> 2-Aminoethylphosphonate [cytosol] + ADP [cytosol] + H+ [cytosol] + Phosphate [cytosol]
   Genes: k141_33_37

27. L-alanine transport via ABC system (periplasm)
   L-Alanine [periplasm] + ATP [cytosol] + H2O [cytosol] -> ADP [cytosol] + L-Alanine [cytosol] + H+ [cytosol] + Phosphate [cytosol]
   Genes: k141_53_35 or k141_77_10 or (k141_1_30 and k141_77_10)

28. L-alanine transport in via proton symport (periplasm)
   L-Alanine [periplasm] + H+ [periplasm] -> L-Alanine [cytosol] + H+ [cytosol]
   Genes: k141_20_230

29. Ampicilin transport  periplasm
   Ampicillin [periplasm] -> Ampicillin [cytosol]

30. L-arabinose transport via proton symport (periplasm)
   L-Arabinose [periplasm] + H+ [periplasm] -> L-Arabinose [cytosol] + H+ [cytosol]
   Genes: k141_22_6

31. Arginine/agmatine antiport (periplasm)
   Agmatine [cytosol] + L-Arginine [periplasm] <-> Agmatine [periplasm] + L-Arginine [cytosol]

32. L-arginine transport via ABC system (periplasm), EC 3.6.3.21
   L-Arginine [periplasm] + ATP [cytosol] + H2O [cytosol] -> ADP [cytosol] + L-Arginine [cytosol] + H+ [cytosol] + Phosphate [cytosol]
   Genes: k141_70_7

33. L-aspartate transport via ABC system (periplasm), EC 3.6.3.21
   L-Aspartate [periplasm] + ATP [cytosol] + H2O [cytosol] -> ADP [cytosol] + L-Aspartate [cytosol] + H+ [cytosol] + Phosphate [cytosol]
   Genes: k141_70_7 or k141_77_8

34. L-aspartate uptake via facillitated diffusion
   L-Aspartate [periplasm] <-> L-Aspartate [cytosol]
   Genes: k141_8_19

35. Succinate:aspartate antiporter (periplasm)
   L-Aspartate [periplasm] + Succinate [cytosol] <-> L-Aspartate [cytosol] + Succinate [periplasm]
   Genes: k141_55_13

36. Succinate transport via diffusion in (periplasm)
   Succinate [periplasm] <-> Succinate [cytosol]
   Genes: k141_8_19

37. Succinate:fumarate antiporter (periplasm)
   Fumarate [periplasm] + Succinate [cytosol] <-> Fumarate [cytosol] + Succinate [periplasm]
   Genes: k141_55_13

38. Fumarate transport via diffusion in (periplasm)
   Fumarate [periplasm] <-> Fumarate [cytosol]
   Genes: k141_8_19

39. Succintate transport via proton symport (3 H) (periplasm)
   3 H+ [periplasm] + Succinate [periplasm] -> 3 H+ [cytosol] + Succinate [cytosol]
   Genes: k141_55_13

40. Succinate:malate antiporter (periplasm)
   L-Malate [periplasm] + Succinate [cytosol] <-> L-Malate [cytosol] + Succinate [periplasm]
   Genes: k141_55_13

41. Succinate:D-tartrate antiporter (periplasm)
   Succinate [cytosol] + D-tartrate [periplasm] <-> Succinate [periplasm] + D-tartrate [cytosol]
   Genes: k141_55_13

42. D Tartrate facilitated transport periplasm
   D-tartrate [periplasm] <-> D-tartrate [cytosol]
   Genes: k141_33_72

43. L-asparate transport via proton symport (3 H) (periplasm)
   L-Aspartate [periplasm] + 3 H+ [periplasm] -> L-Aspartate [cytosol] + 3 H+ [cytosol]
   Genes: k141_55_13

44. Calcium transport via ABC system (periplasm), EC 3.6.3.8
   ATP [cytosol] + Calcium [periplasm] + H2O [cytosol] -> ADP [cytosol] + Calcium [cytosol] + H+ [cytosol] + Phosphate [cytosol]
   Genes: k141_54_81

45. Choline transport via ABC system (periplasm)
   ATP [cytosol] + Choline [periplasm] + H2O [cytosol] -> ADP [cytosol] + Choline [cytosol] + H+ [cytosol] + Phosphate [cytosol]
   Genes: k141_76_57 or (k141_76_57 and k141_76_58)

46. Chloramphenicol transport via diffusion  periplasm to cytosol
   Chloramphenicol [periplasm] -> Chloramphenicol [cytosol]

47. CO2 transporter via diffusion (periplasm)
   CO2 [periplasm] <-> CO2 [cytosol]
   Genes: none (spontaneous)

48. L-carnitine transport via ABC system (periplasm)
   ATP [cytosol] + L-Carnitine [periplasm] + H2O [cytosol] -> ADP [cytosol] + L-Carnitine [cytosol] + H+ [cytosol] + Phosphate [cytosol]
   Genes: k141_76_57 or (k141_76_57 and k141_76_58)

49. Crotonobetaine transport via ABC system (periplasm)
   ATP [cytosol] + Crotonobetaine [periplasm] + H2O [cytosol] -> ADP [cytosol] + Crotonobetaine [cytosol] + H+ [cytosol] + Phosphate [cytosol]
   Genes: k141_76_57 and k141_76_58

50. Cronobetaine outward transport (H+ antiport)
   Crotonobetaine [periplasm] + H+ [periplasm] <-> Crotonobetaine [cytosol] + H+ [cytosol]

51. Copper transport via ABC system (periplasm), EC 3.6.3.4
   ATP [cytosol] + Copper [periplasm] + H2O [cytosol] -> ADP [cytosol] + Copper [cytosol] + H+ [cytosol] + Phosphate [cytosol]
   Genes: k141_44_187 or k141_4_10 or k141_8_110

52. Cytidine transport in via proton symport (periplasm)
   Cytidine [periplasm] + H+ [periplasm] -> Cytidine [cytosol] + H+ [cytosol]
   Genes: k141_20_136

53. Co transport via diffusion (periplasm to cytosol)
   Carbon monoxide [periplasm] <-> Carbon monoxide [cytosol]
   Genes: none (spontaneous)

54. Deoxyadenosine transport in via proton symport (periplasm)
   Deoxyadenosine [periplasm] + H+ [periplasm] -> Deoxyadenosine [cytosol] + H+ [cytosol]
   Genes: k141_20_136

55. D-alanine transport via ABC peptide transporter
   D-Alanine [periplasm] + ATP [cytosol] + H2O [cytosol] -> ADP [cytosol] + D-Alanine [cytosol] + H+ [cytosol] + Phosphate [cytosol]

56. D-arabinose transport via proton symport (periplasm)
   D Arabinose [periplasm] + H+ [periplasm] -> D Arabinose [cytosol] + H+ [cytosol]
   Genes: k141_22_6

57. Deoxycytidine transport in via proton symport (periplasm)
   Deoxycytidine [periplasm] + H+ [periplasm] -> Deoxycytidine [cytosol] + H+ [cytosol]
   Genes: k141_20_136

58. Deoxyguanosine transport in via proton symport (periplasm)
   Deoxyguanosine [periplasm] + H+ [periplasm] -> Deoxyguanosine [cytosol] + H+ [cytosol]
   Genes: k141_20_136

59. Deoxyinosine transport in via proton symport (periplasm)
   Deoxyinosine [periplasm] + H+ [periplasm] -> Deoxyinosine [cytosol] + H+ [cytosol]
   Genes: k141_20_136

60. Deoxy D ribose transport via proton symport periplasm
   Deoxyribose [periplasm] + H+ [periplasm] -> Deoxyribose [cytosol] + H+ [cytosol]
   Genes: k141_35_146

61. Deoxyuridine transport in via proton symport (periplasm)
   Deoxyuridine [periplasm] + H+ [periplasm] -> Deoxyuridine [cytosol] + H+ [cytosol]
   Genes: k141_20_136

62. 1-deoxy-d-xyluose transport
   1-deoxy-D-xylulose [periplasm] + H+ [periplasm] -> 1-deoxy-D-xylulose [cytosol] + H+ [cytosol]

63. D-lactate transport via proton symport (periplasm)
   H+ [periplasm] + D-Lactate [periplasm] -> H+ [cytosol] + D-Lactate [cytosol]
   Genes: k141_67_26

64. Fatty-acid--CoA ligase (butanoate transport via vectoral Co-A coupling)
   ATP [cytosol] + Butyrate (n-C4:0) [periplasm] + Coenzyme A [cytosol] + H+ [periplasm] -> AMP [cytosol] + Butanoyl-CoA [cytosol] + H+ [cytosol] + Diphosphate [cytosol]
   Genes: k141_39_84

65. Fatty-acid--CoA ligase (isovalerate transport via vectoral Co-A coupling)
   3-Methylbutanoic acid [periplasm] + ATP [cytosol] + Coenzyme A [cytosol] + H+ [periplasm] -> AMP [cytosol] + H+ [cytosol] + Isovaleryl-CoA [cytosol] + Diphosphate [cytosol]
   Genes: k141_39_84

66. Fatty-acid--CoA ligase (pentanoate / valerate transport via vectoral Co-A coupling)
   ATP [cytosol] + Coenzyme A [cytosol] + H+ [periplasm] + Pentanoate [periplasm] -> AMP [cytosol] + H+ [cytosol] + Diphosphate [cytosol] + Pentanoyl-CoA [cytosol]
   Genes: k141_39_84 or k141_3_8 or k141_54_249

67. Formaldehyde transport via diffusion (periplasm)
   Formaldehyde [periplasm] <-> Formaldehyde [cytosol]
   Genes: none (spontaneous)

68. Iron (III) transport via ABC system (GTP) (periplasm)
   Iron (Fe3+) [periplasm] + GTP [cytosol] + H2O [cytosol] -> Iron (Fe3+) [cytosol] + GDP [cytosol] + H+ [cytosol] + Phosphate [cytosol]
   Genes: k141_33_82

69. Enterochelin transport2 via ABC system periplasm
   ATP [cytosol] + Enterochelin [cytosol] + H2O [cytosol] -> ADP [cytosol] + Enterochelin [periplasm] + H+ [cytosol] + Phosphate [cytosol]
   Genes: k141_35_123

70. Fructose transport via PEP:Pyr PTS (f6p generating) (periplasm)
   D-Fructose [periplasm] + Phosphoenolpyruvate [cytosol] -> D-Fructose 6-phosphate [cytosol] + Pyruvate [cytosol]
   Genes: k141_9_26

71. D-fructose transport via PEP:Pyr PTS (periplasm)
   D-Fructose [periplasm] + Phosphoenolpyruvate [cytosol] -> D-Fructose 1-phosphate [cytosol] + Pyruvate [cytosol]
   Genes: k141_9_26

72. L-fucose transport via proton symport (periplasm)
   L-Fucose [periplasm] + H+ [periplasm] -> L-Fucose [cytosol] + H+ [cytosol]
   Genes: k141_35_146

73. Fumarate transport via proton symport (3 H) (periplasm)
   Fumarate [periplasm] + 3 H+ [periplasm] -> Fumarate [cytosol] + 3 H+ [cytosol]
   Genes: k141_55_13

74. D-galactarte transport via proton symport, reversible (periplasm)
   D-Galactarate [periplasm] + H+ [periplasm] -> D-Galactarate [cytosol] + H+ [cytosol]
   Genes: k141_11_12 or k141_8_73

75. Galactitol transport via PEP:Pyr PTS (periplasm)
   Galactitol [periplasm] + Phosphoenolpyruvate [cytosol] -> Galactitol 1-phosphate [cytosol] + Pyruvate [cytosol]
   Genes: k141_9_26

76. D-galactose transport via ABC system (periplasm), EC 3.6.3.17
   ATP [cytosol] + D-Galactose [periplasm] + H2O [cytosol] -> ADP [cytosol] + D-Galactose [cytosol] + H+ [cytosol] + Phosphate [cytosol]
   Genes: k141_1_30

77. D-galactose transport in via proton symport (periplasm)
   D-Galactose [periplasm] + H+ [periplasm] -> D-Galactose [cytosol] + H+ [cytosol]
   Genes: k141_22_6

78. D-glucuronate transport via proton symport, reversible (periplasm)
   D-Glucuronate [periplasm] + H+ [periplasm] -> D-Glucuronate [cytosol] + H+ [cytosol]
   Genes: k141_11_12 or k141_45_40

79. D-glucose transport via PEP:Pyr PTS (periplasm)
   D-Glucose [periplasm] + Phosphoenolpyruvate [cytosol] -> D-Glucose 6-phosphate [cytosol] + Pyruvate [cytosol]
   Genes: k141_9_26

80. D-glucose transport in via proton symport (periplasm)
   D-Glucose [periplasm] + H+ [periplasm] -> D-Glucose [cytosol] + H+ [cytosol]
   Genes: k141_22_6 or k141_44_55

81. L-glutamine transport via ABC system (periplasm), EC 3.6.3.21
   ATP [cytosol] + L-Glutamine [periplasm] + H2O [cytosol] -> ADP [cytosol] + L-Glutamine [cytosol] + H+ [cytosol] + Phosphate [cytosol]
   Genes: k141_70_7

82. 4-aminobutyrate/glutamate antiport (periplasm)
   4-Aminobutanoate [cytosol] + L-Glutamate [periplasm] <-> 4-Aminobutanoate [periplasm] + L-Glutamate [cytosol]
   Genes: k141_3_70

83. L-glutamate transport via ABC system (periplasm), EC 3.6.3.21
   ATP [cytosol] + L-Glutamate [periplasm] + H2O [cytosol] -> ADP [cytosol] + L-Glutamate [cytosol] + H+ [cytosol] + Phosphate [cytosol]
   Genes: k141_70_7 or k141_77_8

84. Glycolate transport via proton symport, reversible (periplasm)
   Glycolate [periplasm] + H+ [periplasm] -> Glycolate [cytosol] + H+ [cytosol]
   Genes: k141_67_26

85. Glycerol transport via channel (periplasm)
   Glycerol [cytosol] <-> Glycerol [periplasm]
   Genes: none (spontaneous)

86. Glycine transport via facillitated diffusion
   Glycine [cytosol] <-> Glycine [periplasm]

87. Guanosine transport in via proton symport (periplasm)
   Guanosine [periplasm] + H+ [periplasm] -> Guanosine [cytosol] + H+ [cytosol]
   Genes: k141_20_136

88. Glutathione export via ABC system (cytoplasm to periplasm)
   ATP [cytosol] + Reduced glutathione [cytosol] + H2O [cytosol] -> ADP [cytosol] + Reduced glutathione [periplasm] + H+ [cytosol] + Phosphate [cytosol]
   Genes: k141_22_305 or k141_35_123 or k141_63_17 or (k141_63_17 and k141_64_32)

89. H2O transport via diffusion (periplasm)
   H2O [periplasm] <-> H2O [cytosol]
   Genes: none (spontaneous)

90. Hydrogen transport diffusion (periplasm)
   Hydrogen [periplasm] <-> Hydrogen [cytosol]
   Genes: (k141_64_34 and k141_64_35 and k141_64_36) (can also be spontaneous)

91. Mercury  Hg2  transport via diffusion  periplasm to cytoplasm
   Mercury charged 2 [periplasm] -> Mercury charged 2 [cytosol]

92. L-histidine transport via ABC system (periplasm), EC 3.6.3.21
   ATP [cytosol] + H2O [cytosol] + L-Histidine [periplasm] -> ADP [cytosol] + H+ [cytosol] + L-Histidine [cytosol] + Phosphate [cytosol]
   Genes: k141_53_35 or k141_70_7

93. L-isoleucine transport via ABC system (periplasm)
   ATP [cytosol] + H2O [cytosol] + L-Isoleucine [periplasm] -> ADP [cytosol] + H+ [cytosol] + L-Isoleucine [cytosol] + Phosphate [cytosol]
   Genes: k141_70_7 or k141_77_10 or (k141_1_30 and k141_77_10) or (k141_53_35 and k141_77_10)

94. Indole transport via proton symport, irreversible (periplasm)
   H+ [periplasm] + Indole [periplasm] -> H+ [cytosol] + Indole [cytosol]
   Genes: k141_14_149 or k141_31_45 or (k141_14_149 and k141_43_254) or (k141_31_45 and k141_64_45)

95. Inosine transport in via proton symport (periplasm)
   H+ [periplasm] + Inosine [periplasm] -> H+ [cytosol] + Inosine [cytosol]
   Genes: k141_20_136

96. L-alanyl-L-glutamate transport in via proton symport (periplasm)
   L-alanine-L-glutamate [periplasm] + H+ [periplasm] -> L-alanine-L-glutamate [cytosol] + H+ [cytosol]
   Genes: k141_1_5 or k141_20_230

97. L-leucine transport via ABC system (periplasm)
   ATP [cytosol] + H2O [cytosol] + L-Leucine [periplasm] -> ADP [cytosol] + H+ [cytosol] + L-Leucine [cytosol] + Phosphate [cytosol]
   Genes: k141_53_35 or k141_70_7 or k141_77_10 or (k141_1_30 and k141_77_10) or (k141_53_35 and k141_77_10)

98. L-Lyxose transport via proton symport (periplasm)
   H+ [periplasm] + L-Lyxose [periplasm] -> H+ [cytosol] + L-Lyxose [cytosol]
   Genes: k141_3_44

99. L-lactate reversible transport via proton symport (periplasm)
   H+ [periplasm] + L-Lactate [periplasm] -> H+ [cytosol] + L-Lactate [cytosol]
   Genes: k141_67_26

100. Maltohexaose transport via ABC system (periplasm)
   ATP [cytosol] + H2O [cytosol] + Maltohexaose [periplasm] -> ADP [cytosol] + H+ [cytosol] + Maltohexaose [cytosol] + Phosphate [cytosol]
   Genes: k141_42_30 or k141_68_15

101. Maltose transport via ABC system (periplasm), EC 3.6.3.19
   ATP [cytosol] + H2O [cytosol] + Maltose [periplasm] -> ADP [cytosol] + H+ [cytosol] + Maltose [cytosol] + Phosphate [cytosol]
   Genes: k141_42_30 or k141_68_15

102. Maltose transport via PEP:Pyr PTS (periplasm)
   Maltose [periplasm] + Phosphoenolpyruvate [cytosol] -> Maltose 6'-phosphate [cytosol] + Pyruvate [cytosol]
   Genes: k141_9_26

103. Malate transport via proton symport (3 H) (periplasm)
   3 H+ [periplasm] + L-Malate [periplasm] -> 3 H+ [cytosol] + L-Malate [cytosol]
   Genes: k141_55_13

104. 2-O-alpha-mannosyl-D-glycerate transport via PEP:Pyr PTS (periplasm)
   2(alpha-D-Mannosyl)-D-glycerate [periplasm] + Phosphoenolpyruvate [cytosol] -> 2(alpha-D-Mannosyl-6-phosphate)-D-glycerate [cytosol] + Pyruvate [cytosol]
   Genes: k141_9_26

105. D-mannose transport via PEP:Pyr PTS (periplasm)
   D-Mannose [periplasm] + Phosphoenolpyruvate [cytosol] -> D-Mannose 6-phosphate [cytosol] + Pyruvate [cytosol]
   Genes: k141_9_26

106. Melibiose transport in via symport (periplasm)
   H+ [periplasm] + Melibiose [periplasm] -> H+ [cytosol] + Melibiose [cytosol]
   Genes: k141_45_66

107. Methanol reversible transport via diffusion (periplasm)
   Methanol [periplasm] <-> Methanol [cytosol]
   Genes: none (spontaneous)

108. 1-O-methyl-Beta-D-glucuronate transport via proton symport (periplasm)
   H+ [periplasm] + 1-O-methyl-Beta-D-glucuronate [periplasm] -> H+ [cytosol] + 1-O-methyl-Beta-D-glucuronate [cytosol]
   Genes: k141_45_66

109. L-methionine transport via ABC system (periplasm)
   ATP [cytosol] + H2O [cytosol] + L-Methionine [periplasm] -> ADP [cytosol] + H+ [cytosol] + L-Methionine [cytosol] + Phosphate [cytosol]
   Genes: k141_22_136 or k141_22_61 or k141_70_7 or (k141_1_58 and k141_22_61) or (k141_1_58 and k141_70_7)